Brevundimonas-naejangsanensis (paromita98/RECONSTRUCTION-OF-GENOME-SCALE-METABOLIC-MODEL): UDP-N-acetyl-D-galactosamine biosynthesis II
Organism: Brevundimonas naejangsanensis
11 reactions and 4 genes.

- D-Glucose + ATP -> H+ + ADP + D-glucose-6-phosphate in the cytosol. ATP:D-glucose 6-phosphotransferase (EC 2.7.1.1, 2.7.1.2), encoded by NZ_CP032707_1_1500197_1499268.
- D-glucose-6-phosphate <-> D-fructose-6-phosphate in the cytosol. D-glucose-6-phosphate aldose-ketose-isomerase (EC 5.3.1.9), encoded by NZ_CP032707_1_1028487_1030004.
- beta-D-Glucose 6-phosphate <-> D-fructose-6-phosphate in the cytosol. beta-D-Glucose 6-phosphate ketol-isomerase (EC 5.3.1.9), encoded by NZ_CP032707_1_1028487_1030004.
- D-glucose-6-phosphate <-> beta-D-Glucose 6-phosphate in the cytosol. alpha-D-Glucose 6-phosphate ketol-isomerase (EC 5.3.1.9), encoded by NZ_CP032707_1_1028487_1030004.
- ATP + beta-D-Glucose -> H+ + ADP + beta-D-Glucose 6-phosphate in the cytosol. ATP:beta-D-glucose 6-phosphotransferase (EC 2.7.1.1, 2.7.1.2), encoded by NZ_CP032707_1_1500197_1499268.
- Acetyl-CoA + D-Glucosamine phosphate -> H+ + CoA + N-Acetyl-D-glucosamine 6-phosphate in the cytosol. Acetyl-CoA:D-glucosamine-6-phosphate N-acetyltransferase (EC 2.3.1.4), encoded by NZ_CP032707_1_2945223_2946713.
- N-Acetyl-D-glucosamine 6-phosphate <-> N-Acetyl-D-glucosamine1-phosphate in the cytosol. N-Acetyl-D-glucosamine 1-phosphate 1,6-phosphomutase (EC 5.4.2.3, 2.7.5.2), no gene assigned.
- UTP + N-Acetyl-D-glucosamine1-phosphate <-> PPi + UDP-N-acetylglucosamine in the cytosol. UTP:N-acetyl-alpha-D-glucosamine-1-phosphate uridylyltransferase (EC 2.7.7.23), encoded by NZ_CP032707_1_2814059_2812743.
- UDP-N-acetylglucosamine <-> UDP-N-acetyl-D-galactosamine in the cytosol. UDP-N-acetyl-D-glucosamine 4-epimerase (EC 5.1.3.7), no gene assigned.
- ATP + ALPHA-D-GLUCOSE -> H+ + ADP + 6-O-phosphonato-alpha-D-glucopyranose in the cytosol. ATP:alpha-D-glucose 6-phosphotransferase (EC 2.7.1.1, 2.7.1.2), encoded by NZ_CP032707_1_1500197_1499268.
- 6-O-phosphonato-alpha-D-glucopyranose <-> 6-O-phosphonato-beta-D-fructofuranose in the cytosol. alpha-D-Glucose 6-phosphate ketol-isomerase (EC 5.3.1.9), encoded by NZ_CP032707_1_1028487_1030004.